One subsystem of AGORA2 Escherichia fergusonii B253, a genome-scale metabolic model of Escherichia fergusonii B253, version 2.01: 26 reactions and 30 genes.

- ATP + 2-deoxy-D-ribose → 2-deoxy-D-ribose 5-phosphate(2-) + ADP + proton in the cytosol. Deoxyribokinase (EC 2.7.1.15), encoded by ERIG_RS02615 or ERIG_RS07945.
- 2-deoxy-D-ribose 5-phosphate(2-) ⇌ Acetaldehyde + Glyceraldehyde 3-phosphate in the cytosol. 2-Deoxy-D-ribose-5-phosphate acetaldehyde-lyase (EC 4.1.2.4), encoded by ERIG_RS07470.
- 2-Dehydro-3-deoxy-D-gluconate 6-phosphate ⇌ Glyceraldehyde 3-phosphate + Pyruvate in the cytosol. 2-dehydro-3-deoxy-D-gluconate-6-phosphate (EC 4.1.2.14), encoded by 550694.3.2076_1.peg.
- Glyceraldehyde 3-phosphate + Sedoheptulose 7-phosphate ⇌ D-Erythrose 4-phosphate + D-Fructose 6-phosphate in the cytosol. Transaldolase (EC 2.2.1.2), encoded by 550694.3.2645_41.peg or 550694.3.3029_41.peg or 550694.3.4137_41.peg.
- Sedoheptulose 1,7-bisphosphate ⇌ Dihydroxyacetone phosphate + D-Erythrose 4-phosphate in the cytosol. Sedoheptulose 1,7-bisphosphate D-glyceraldehyde-3-phosphate-lyase (EC 4.1.2.13), encoded by ERIG_RS20160 or ERIG_RS17000.
- D-Erythrose 4-phosphate + D-xylulose 5-phosphate(2-) ⇌ D-Fructose 6-phosphate + Glyceraldehyde 3-phosphate in the cytosol. Transketolase (EC 2.2.1.1), encoded by 550694.3.2522_43.peg or 550694.3.2523_44.peg or 550694.3.2646_42.peg or 550694.3.399_42.peg.
- alpha-D-Ribose 5-phosphate + D-xylulose 5-phosphate(2-) ⇌ Glyceraldehyde 3-phosphate + Sedoheptulose 7-phosphate in the cytosol. Transketolase (EC 2.2.1.1), encoded by 550694.3.2522_43.peg or 550694.3.2523_44.peg or 550694.3.2646_42.peg or 550694.3.399_42.peg.
- ATP + Sedoheptulose 7-phosphate → ADP + proton + Sedoheptulose 1,7-bisphosphate in the cytosol. ATPSedoheptulose 7-phosphate 1-phosphotransferase (EC 2.7.1.11), encoded by ERIG_RS03540.
- 2-Deoxy-D-ribose 1-phosphate ⇌ 2-deoxy-D-ribose 5-phosphate(2-) in the cytosol. 2-Deoxy-D-Ribose 1-Phosphate 1, 5-Phosphomutase Ec:5.4.2.7, encoded by ERIG_RS07480.
- beta-D-glucose 6-phosphate + Nicotinamide adenine dinucleotide phosphate ⇌ 6-phospho-D-glucono-1,5-lactone + proton + Nicotinamide adenine dinucleotide phosphate - reduced in the cytosol. beta-D-Glucose-6-phosphateNADP+ 1-oxoreductase (EC 1.1.1.49), encoded by 550694.3.2078_46.peg.
- 6-phospho-D-glucono-1,5-lactone + Water → 6-Phospho-D-gluconate + proton in the cytosol. 6-Phosphogluconolactonase (EC 3.1.1.31), encoded by 550694.3.919_32.peg.
- 6-Phospho-D-gluconate → 2-Dehydro-3-deoxy-D-gluconate 6-phosphate + Water in the cytosol. 6-phosphogluconate dehydratase (EC 4.2.1.12), encoded by 550694.3.2077_2.peg.
- 6-Phospho-D-gluconate + Nicotinamide adenine dinucleotide phosphate → Carbon dioxide + Nicotinamide adenine dinucleotide phosphate - reduced + D-ribulose 5-phosphate(2-) in the cytosol. Phosphogluconate Dehydrogenase (EC 1.1.1.351, 1.1.1.44), encoded by 550694.3.1200_18.peg.
- D-ribulose 5-phosphate(2-) ⇌ D-xylulose 5-phosphate(2-) in the cytosol. Ribulose 5-Phosphate 3-Epimerase (EC 5.1.3.1), encoded by ERIG_RS05085.
- alpha-D-Ribose 5-phosphate ⇌ D-ribulose 5-phosphate(2-) in the cytosol. Ribose-5-Phosphate Isomerase (EC 5.3.1.6), encoded by 550694.3.3253_40.peg or 550694.3.4136_40.peg or 550694.3.414_39.peg.
- D-Glucose 6-phosphate + Nicotinamide adenine dinucleotide phosphate → 6-phospho-D-glucono-1,5-lactone + proton + Nicotinamide adenine dinucleotide phosphate - reduced in the cytosol. glucose 6-phosphate dehydrogenase, encoded by 550694.3.2078_46.peg.
- D-glucose [periplasm] + Water [periplasm] + Ubiquinone-8 [cytosol] → D-gluconate [periplasm] + proton [periplasm] + Ubiquinol-8 [cytosol]. Glucose dehydrogenase (ubiquinone-8 as acceptor), periplasmatic, no gene assigned.
- ATP + D-gluconate → 6-Phospho-D-gluconate + ADP + proton in the cytosol. gluconokinase (EC 2.7.1.12), encoded by ERIG_RS04790.
- beta D-glucose + Menaquinone 8 ⇌ Gluconolactone + Menaquinol 8 in the cytosol. beta-D-Glucose:quinone 1-oxoreductase (menaquinone), encoded by 550694.3.2888_17.peg.
- beta D-glucose + Ubiquinone-8 → Gluconolactone + Ubiquinol-8 in the cytosol. beta-D-Glucose:quinone 1-oxoreductase (ubiquinone), irreversible, encoded by 550694.3.2888_17.peg.
- alpha-D-Ribose 1-phosphate ⇌ alpha-D-Ribose 5-phosphate in the cytosol. Phosphopentomutase (EC 5.4.2.-, 5.4.2.2, 5.4.2.7), encoded by ERIG_RS07480.
- ATP + alpha-D-Ribose 5-phosphate ⇌ AMP + proton + 5-Phospho-alpha-D-ribose 1-diphosphate in the cytosol. Phosphoribosylpyrophosphate Synthetase (EC 2.7.6.1), encoded by ERIG_RS14690.
- ATP + D-ribose → ADP + proton + alpha-D-Ribose 5-phosphate in the cytosol. Ribokinase (EC 2.7.1.15), encoded by ERIG_RS07945 or ERIG_RS02615.
- ATP + D-ribulose → ADP + proton + D-ribulose 5-phosphate(2-) in the cytosol. D-Ribulokinase (EC 2.7.1.47), encoded by ERIG_RS07935 or ERIG_RS16990.
- ATP + L-Ribulose → ADP + proton + L-Ribulose 5-phosphate in the cytosol. L-ribulokinase (L-ribulose) (EC 2.7.1.16), encoded by ERIG_RS07935.
- ATP + D-xylulose → ADP + proton + D-xylulose 5-phosphate(2-) in the cytosol. Xylulokinase (EC 2.7.1.17), encoded by ERIG_RS04095 or ERIG_RS16965.

Genes: ERIG_RS02615, ERIG_RS07945, ERIG_RS07470, 550694.3.2076_1.peg, 550694.3.2077_2.peg, ERIG_RS20160, ERIG_RS17000, 550694.3.2078_46.peg, 550694.3.1200_18.peg, ERIG_RS04790, 550694.3.2888_17.peg, ERIG_RS03540, 550694.3.919_32.peg, ERIG_RS07480, ERIG_RS14690, ERIG_RS07935, ERIG_RS16990, ERIG_RS05085, 550694.3.3253_40.peg, 550694.3.4136_40.peg, 550694.3.414_39.peg, 550694.3.2645_41.peg, 550694.3.3029_41.peg, 550694.3.4137_41.peg, 550694.3.2522_43.peg, 550694.3.2523_44.peg, 550694.3.2646_42.peg, 550694.3.399_42.peg, ERIG_RS04095, ERIG_RS16965

Subsystem: Pentose phosphate pathway